AGORA2 Pseudomonas aeruginosa XMG: Squalene and cholesterol synthesis
Organism: Pseudomonas aeruginosa XMG
3 reactions and 5 genes.
Reactions are grouped by the subsystem they have in other AGORA2 strains.

- (R)-5-Diphosphomevalonate + ATP → ADP + CO2 + Isopentenyl diphosphate + phosphate in the cytoplasm. Diphosphomevalonate Decarboxylase, Cytosol, encoded by WP_003114569.1.
- Farnesyl diphosphate ⇌ alpha-Farnesene + Diphosphate in the cytoplasm. (2E,6E)-farnesyl-diphosphate diphosphate-lyase(alpha-farnesene-forming), encoded by WP_003087653.1 or W9W_RS0129845.
- ATP + (R)-mevalonate → (R)-5-phosphonatomevalonate(3-) + ADP + H+ in the cytoplasm. Mevalonate Kinase (ATP) Cytosol, encoded by WP_017002393.1 or W9W_RS0124560.